Path2Models BMID000000141938: Chloroalkane and chloroalkene degradation
Organism: Parvibaculum lavamentivorans (strain DS-1 / DSM 13023 / NCIMB 13966)
13 reactions and 9 genes.
The model assigns no subsystems; reactions are grouped by the KEGG pathway of their KEGG reaction, so a group may be only a fragment of its pathway. Arrows are two-way because the pipeline did not curate directions.

1. trans-1,3-Dichloropropene chlorohydrolase (MNXR16045_i), EC 3.8.1.5
   H2O + (E)-1,3-dichloropropene <=> H(+) + Cl(-) + 3-chloroprop-2-en-1-ol  (intracellular)
   Genes: Plav_1611

2. trans-3-Chloro-2-propene-1-ol:NAD+ oxidoreductase (MNXR15972_i), EC 1.1.1.1
   H(+) + NADH(2-) + trans-3-Chloroallyl aldehyde <=> 3-chloroprop-2-en-1-ol + NAD(+)  (intracellular)
   Genes: Plav_0046 or Plav_2451 or Plav_3009 or Plav_3345

3. cis-3-chloro-2-propene-1-ol:NAD+ oxidoreductase (MNXR15973_i), EC 1.1.1.1
   H(+) + NADH(2-) + cis-3-Chloroallyl aldehyde <=> cis-3-chloroprop-2-en-1-ol + NAD(+)  (intracellular)
   Genes: Plav_0046 or Plav_2451 or Plav_3009 or Plav_3345

4. cis-1,3-Dichloropropene chlorohydrolase (MNXR16046_i), EC 3.8.1.5
   H2O + (Z)-1,3-dichloropropene <=> H(+) + Cl(-) + cis-3-chloroprop-2-en-1-ol  (intracellular)
   Genes: Plav_1611

5. 1,2-Dichloroethane halidohydrolase (MNXR9958_i), EC 3.8.1.5
   H2O + 1,2-dichloroethane <=> H(+) + 2-chloroethanol + Cl(-)  (intracellular)
   Genes: Plav_1611 or MetaCyc_GHQA_1629_MONOMER

6. 2-chloroethanol:cytochrome c oxidoreductase (MNXR59819_i), EC 1.1.2.8
   2 H(+) + chloroacetaldehyde + 2 ferrocytochrome c <=> 2 ferricytochrome c + 2-chloroethanol  (intracellular)
   Genes: Plav_1306

7. 2-chloroethanol:cytochrome c oxidoreductase (MNXR61041_i), EC 1.1.2.7
   2 H(+) + 2 a reduced cytochrome cL + chloroacetaldehyde <=> 2-chloroethanol + 2 Cytochrome cL  (intracellular)
   Genes: Plav_1306

8. toluene dioxygenase (MNXR61047_i), EC 1.14.12.11
   4 H(+) + 3 Cl(-) + glyoxylate + NAD(+) <=> H(+) + NADH(2-) + trichloroethene + H2O + dioxygen  (intracellular)
   Genes: Plav_0127

9. toluene dioxygenase (MNXR61048_i), EC 1.14.12.11
   5 H(+) + 2 formate + 3 Cl(-) + NAD(+) <=> H(+) + NADH(2-) + trichloroethene + 2 H2O + dioxygen  (intracellular)
   Genes: Plav_0127

10. Chloroacetaldehyde:NAD+ oxidoreductase (MNXR16009_i), EC 1.2.1.-, 1.2.1.3
   2 H(+) + NADH(2-) + chloroacetate <=> chloroacetaldehyde + H2O + NAD(+)  (intracellular)
   Genes: Plav_1859

11. Chloroacetic acid halidohydrolase (MNXR9912_i), EC 3.8.1.10, 3.8.1.2, 3.8.1.3, 3.8.1.9
   H(+) + glycolate + Cl(-) <=> chloroacetate + H2O  (intracellular)

12. R05237 (MNXR15975_i), EC 1.2.1.3
   H2O + trans-3-Chloroallyl aldehyde <=> 2 H(+) + 3-chloroacrylate  (intracellular)
   Genes: Plav_1859

13. R05238 (MNXR59811_i), EC 1.2.1.3
   H2O + cis-3-Chloroallyl aldehyde <=> 2 H(+) + cis-3-Chloroacrylic acid  (intracellular)
   Genes: Plav_1859